Glycerolipid metabolism - Enterococcus faecium ATCC 8459 = NRRL B-2354
KEGG pathway efm00561
Organism: Enterococcus faecium ATCC 8459 = NRRL B-2354 (Prokaryotes > Bacteria > Bacilli > Enterococcus)
Genes are placed on KEGG's reference pathway by orthology. The organism may not use every step.
Class: Metabolism > Lipid metabolism

Reactions
- 1-Acyl-sn-glycerol 3-phosphate => Phosphatidate. Phosphatidate + CoA <=> 1-Acyl-sn-glycerol 3-phosphate + Acyl-CoA (R02241, EC 2.3.1.51). Catalysed by 1-acyl-sn-glycerol-3-phosphate acyltransferase: M7W_2448.
- Glycerol => sn-Glycerol 3-phosphate. ATP + Glycerol <=> ADP + sn-Glycerol 3-phosphate (R00847, EC 2.7.1.30). Catalysed by glycerol kinase: M7W_553.
- Acyl phosphate + sn-Glycerol 3-phosphate => 1-Acyl-sn-glycerol 3-phosphate. Acyl phosphate + sn-Glycerol 3-phosphate <=> 1-Acyl-sn-glycerol 3-phosphate + Orthophosphate (R12241, EC 2.3.1.275). Catalysed by acyl phosphate:glycerol-3-phosphate acyltransferase: M7W_1651.
- 1,2-Diacyl-sn-glycerol => Phosphatidate. ATP + 1,2-Diacyl-sn-glycerol <=> ADP + Phosphatidate (R02240, EC 2.7.1.107). Catalysed by diacylglycerol kinase (ATP): M7W_1264.
- Diglucosyldiacylglycerol => Glycerophosphoglycoglycerolipid. Phosphatidylglycerol + Diglucosyldiacylglycerol <=> 1,2-Diacyl-sn-glycerol + Glycerophosphoglycoglycerolipid (R05081, EC 2.7.8.20). Catalysed by lipoteichoic acid synthase: M7W_1139, M7W_801.
- 1,2-Diacyl-sn-glycerol => 1,2-Diacyl-3-alpha-D-glucosyl-sn-glycerol. UDP-glucose + 1,2-Diacyl-sn-glycerol <=> UDP + 1,2-Diacyl-3-alpha-D-glucosyl-sn-glycerol (R10850, EC 2.4.1.337). Catalysed by 1,2-diacylglycerol 3-alpha-glucosyltransferase: M7W_1440.
- 1,2-Diacyl-3-alpha-D-glucosyl-sn-glycerol => alpha-Kojibiosyldiacylglycerol. UDP-glucose + 1,2-Diacyl-3-alpha-D-glucosyl-sn-glycerol <=> UDP + alpha-Kojibiosyldiacylglycerol (R05164, EC 2.4.1.208). Catalysed by 1,2-diacylglycerol-3-alpha-glucose alpha-1,2-glucosyltransferase: M7W_1439.
- alpha-Kojibiosyldiacylglycerol => Glycerophosphoglycoglycerolipid. Phosphatidylglycerol + alpha-Kojibiosyldiacylglycerol <=> 1,2-Diacyl-sn-glycerol + Glycerophosphoglycoglycerolipid (R10849, EC 2.7.8.20). Catalysed by lipoteichoic acid synthase: M7W_1139, M7W_801.
- Glycerone => Glycerone phosphate. Phosphoenolpyruvate + Glycerone <=> Pyruvate + Glycerone phosphate (R01012, EC 2.7.1.121). Catalysed by phosphoenolpyruvate---glycerone phosphotransferase subunit DhaK: M7W_568; phosphoenolpyruvate---glycerone phosphotransferase subunit DhaL: M7W_183, M7W_569; phosphoenolpyruvate---glycerone phosphotransferase subunit DhaM: M7W_567.
- D-Glycerate => 2-Phospho-D-glycerate. D-Glycerate + ATP <=> 2-Phospho-D-glycerate + ADP (R08572, EC 2.7.1.165). Catalysed by glycerate 2-kinase: M7W_1532, M7W_2670, M7W_817.
- Acyl-[acyl-carrier protein] => Acyl phosphate. Acyl-[acyl-carrier protein] + Orthophosphate <=> Acyl phosphate + Acyl-carrier protein (R12240, EC 2.3.1.274). Catalysed by phosphate acyltransferase: M7W_321.
